Generated by homology with MetaCyc database (JunGeng/Microbiota-D3): pyrimidine deoxyribonucleotides biosynthesis from CTP
Organism: Parabacteroides merdae ATCC 43184
3 reactions and 2 genes.

- ATP + dTDP -> ADP + dTTP in the system. dTDP kinase (EC 2.7.4.6), encoded by DY317_RS05000.
- ATP + dCDP -> ADP + dCTP in the system. dCDP kinase (EC 2.7.4.6), encoded by DY317_RS05000.
- dUMP + (-)CH2H4folate -> DIHYDROFOLATE-GLU-N + dTMP in the system. dTMP synthase;thymidylate synthase;5,10-methylenetetrahydrofolate:dUMP C-methyltransferase (EC 2.1.1.45), encoded by DY317_RS06285.